One subsystem of Lactobacillus plantarum strain Zhang-LL (Tjmoutinho/Lactobacillus), a genome-scale metabolic model of Lactiplantibacillus plantarum: 12 reactions and 19 genes.
The model file names no subsystems; reactions are grouped by the subsystem or pathway that their identifiers have in BiGG, VMH, KEGG or MetaCyc, so a group may be only a fragment of its pathway.

reaction | equation | compartment | EC | gene rule | PMID
N-Acetyl-L-aspartate amidohydrolase | H2O + N-Acetyl-L-aspartate ⇌ Acetate + L-Aspartate | cytosol | 3.5.1.15 | 1590_._185_._peg_._2138 | -
L-aspartate:L-glutamine amido-ligase (AMP-forming) | H2O + ATP + L-Aspartate + L-Glutamine → PPi + AMP + L-Glutamate + 2 H+ + L-Asparagine | cytosol | 6.3.5.4 | 1590_._185_._peg_._2523 or 1590_._185_._peg_._754 | -
L-Glutamate:ammonia ligase (ADP-forming) | ATP + NH3 + L-Glutamate → ADP + Phosphate + L-Glutamine + H+ | cytosol | 6.3.1.2 | 1590_._185_._peg_._1228 | -
L-Glutamate:NADP+ oxidoreductase (deaminating) | H2O + NADP + L-Glutamate ⇌ NADPH + NH3 + 2-Oxoglutarate + H+ | cytosol | 1.4.1.3, 1.4.1.4 | 1590_._185_._peg_._929 | -
L-Aspartate:2-oxoglutarate aminotransferase | 2-Oxoglutarate + L-Aspartate ⇌ L-Glutamate + Oxaloacetate | cytosol | 2.6.1.1 | 1590_._185_._peg_._1071 or 1590_._185_._peg_._1073 or 1590_._185_._peg_._1370 or 1590_._185_._peg_._2192 or 1590_._185_._peg_._2193 or 1590_._185_._peg_._655 or 1590_._185_._peg_._978 | -
L-glutamate 1-carboxy-lyase (4-aminobutanoate-forming) | L-Glutamate + H+ → CO2 + GABA | cytosol | 4.1.1.15 | 1590_._185_._peg_._2752 | -
L-Asparagine amidohydrolase | H2O + L-Asparagine → NH3 + L-Aspartate | cytosol | 3.5.1.1, 3.5.1.38 | 1590_._185_._peg_._2237 | -
L-Aspartate:ammonia ligase (AMP-forming) | ATP + NH3 + L-Aspartate → PPi + AMP + 2 H+ + L-Asparagine | cytosol | 6.3.1.1, 6.3.5.4 | 1590_._185_._peg_._734 | -
L-Citrulline:L-aspartate ligase (AMP-forming) | ATP + L-Aspartate + Citrulline ⇌ PPi + AMP + 2 H+ + L-Argininosuccinate | cytosol | 6.3.4.5 | 1590_._185_._peg_._568 | -
2-(Nomega-L-arginino)succinate arginine-lyase (fumarate-forming) | L-Argininosuccinate ⇌ L-Arginine + Fumarate | cytosol | 4.3.2.1 | 1590_._185_._peg_._569 | -
L-Aspartate ammonia-lyase | L-Aspartate ⇌ NH3 + Fumarate | cytosol | 3.5.1.38, 4.3.1.1 | 1590_._185_._peg_._2318 | -
Carbon-dioxide:ammonia ligase (ADP-forming,carbamate-phosphorylating) | H2O + 2 ATP + CO2 + NH3 ⇌ 2 ADP + Phosphate + 3 H+ + Carbamoylphosphate | cytosol | 6.3.4.16, 6.3.4.16- | 1590_._185_._peg_._382 | -

Genes: 1590_._185_._peg_._2523, 1590_._185_._peg_._754, 1590_._185_._peg_._569, 1590_._185_._peg_._2138, 1590_._185_._peg_._734, 1590_._185_._peg_._1228, 1590_._185_._peg_._382, 1590_._185_._peg_._929, 1590_._185_._peg_._1071, 1590_._185_._peg_._1073, 1590_._185_._peg_._1370, 1590_._185_._peg_._2192, 1590_._185_._peg_._2193, 1590_._185_._peg_._655, 1590_._185_._peg_._978, 1590_._185_._peg_._2752, 1590_._185_._peg_._568, 1590_._185_._peg_._2237, 1590_._185_._peg_._2318

Subsystem: Alanine, aspartate and glutamate metabolism